Aromatic Compounds Degradation, Toluene Pathway in an organism or community that the file does not name
Subsystem of ZS_bin_16_pep (JianfengLiu1/Biohydrogen_GEMs_iMeta), a genome-scale metabolic model of an organism or community that the file does not name. It holds 4 reactions.
The model file names no subsystems; reactions are grouped by the subsystem or pathway that their identifiers have in BiGG, VMH, KEGG or MetaCyc, so a group may be only a fragment of its pathway.

reaction | equation | compartment | EC | gene rule | PMID
Catechol 2 3 dioxygenase | Catechol + O2 -> 2-Hydroxymuconate semialdehyde | cytosol | 1.13.11.2 | - | -
2 Hydroxymuconate semialdehyde | 2-Hydroxymuconate semialdehyde + H2O + Nicotinamide adenine dinucleotide -> 2-Hydroxymuconate + 3 H+ + Nicotinamide adenine dinucleotide - reduced | cytosol | 1.2.1.85 | - | -
4 oxalocrotonate tautomerase | 2-Hydroxymuconate <-> 4-oxalocrotonate | cytosol | 5.3.2.6 | - | -
4 oxalocrotonate decarboxylase | H+ + 4-oxalocrotonate -> CO2 + 2-Oxopent-4-enoate | cytosol | - | - | -